Geraniol degradation in Salmonella enterica subsp enterica serovar Agona str 60 O 08
Subsystem of AGORA2 Salmonella enterica subsp enterica serovar Agona str 60 O 08, a genome-scale metabolic model of Salmonella enterica subsp enterica serovar Agona str 60 O 08, version 2.01. It holds 4 reactions and 9 genes.

reaction | equation | compartment | EC | gene rule | PMID
geranyl-diphosphate diphosphate-lyase [(3R)-linalool-forming] | Geranyl diphosphate + H2O <=> (3R)-Linalool + Diphosphate | cytosol | - | WP_000424187.1 or SA60_RS18045 | -
geranial:NAD+ oxidoreductase | H2O + NAD+ + trans-Citral <=> Geranic acid + 2 H+ + NADH | cytosol | - | SA60_RS12775 or WP_001289141.1 or WP_000799940.1 | -
3-hydroxy-5-methylhex-4-enoyl-CoA:NAD+ oxidoreductase | 3-Hydroxy-5-methylhex-4-enoyl-CoA + NAD+ <=> 5-Methyl-3-oxo-4-hexenoyl-CoA + H+ + NADH | cytosol | - | SA60_RS25100 or SA60_RS25745 | -
3-hydroxy-3-(4-methylpent-3-en-1-yl)glutaryl-CoA acetate-lyase | 3-Hydroxy-3-(4-methylpent-3-en-1-yl)glutaryl-CoA <=> 7-Methyl-3-oxo-6-octenoyl-CoA + Acetate | cytosol | - | WP_001029668.1 or SA60_RS14600 | -